One subsystem of model_modified (SysBioChalmers/EnzymeConstrained_humanModels), a genome-scale metabolic model of Homo sapiens: 76 reactions and 20 genes.

reaction | equation | compartment | EC | gene rule | PMID
HMR_7373 | H2O + keratan sulfate I → 6-deoxy-L-galactose + keratan sulfate I, degradation product 1 | extracellular | 3.2.1.51 | FUCA2 or FUCA1 | -
HMR_7375 | H2O + keratan sulfate I → 6-deoxy-L-galactose + keratan sulfate I, degradation product 1 | lysosome | 3.2.1.51 | FUCA2 or FUCA1 | -
HMR_7376 | H2O + keratan sulfate I, degradation product 1 → L-asparagine + keratan sulfate I, degradation product 2 | lysosome | 3.5.1.26 | AGA | -
HMR_7377 | H2O + keratan sulfate I, degradation product 2 → keratan sulfate I, degradation product 3 + N-acetylglucosamine | lysosome | 3.2.1.96 | ENGASE | -
HMR_7378 | H2O + keratan sulfate I, degradation product 3 → keratan sulfate I, degradation product 4 + N-acetylneuraminate | lysosome | 3.1.6.4, 3.2.1.18, 3.2.1.23, 3.4.16.5 | (ENSG00000184494 or NEU1 or ENSG00000223957 or ENSG00000227129 or ENSG00000227315 or ENSG00000228691 or ENSG00000234343 or ENSG00000234846) and CTSA and GALNS and GLB1 | -
HMR_7379 | H2O + keratan sulfate I, degradation product 4 → H+ + keratan sulfate I, degradation product 5 + sulfate | lysosome | 3.1.6.4, 3.2.1.18, 3.2.1.23, 3.4.16.5 | (ENSG00000184494 or NEU1 or ENSG00000223957 or ENSG00000227129 or ENSG00000227315 or ENSG00000228691 or ENSG00000234343 or ENSG00000234846) and CTSA and GALNS and GLB1 | -
HMR_7380 | 2 H2O + keratan sulfate I, degradation product 5 → 2 galactose + keratan sulfate I, degradation product 6 | lysosome | 3.1.6.4, 3.2.1.18, 3.2.1.23, 3.4.16.5 | (ENSG00000184494 or NEU1 or ENSG00000223957 or ENSG00000227129 or ENSG00000227315 or ENSG00000228691 or ENSG00000234343 or ENSG00000234846) and CTSA and GALNS and GLB1 | -
HMR_7381 | H2O + keratan sulfate I, degradation product 6 → H+ + keratan sulfate I, degradation product 7 + sulfate | lysosome | 3.1.6.14 | GNS | -
HMR_7383 | 2 H2O + keratan sulfate I, degradation product 7 → keratan sulfate I, degradation product 8 + 2 N-acetylglucosamine | lysosome | 3.2.1.52 | HEXB or HEXD or HEXA | -
HMR_7384 | H2O + keratan sulfate I, degradation product 8 → galactose + keratan sulfate I, degradation product 9 | lysosome | 3.1.6.4, 3.2.1.18, 3.2.1.23, 3.4.16.5 | (ENSG00000184494 or NEU1 or ENSG00000223957 or ENSG00000227129 or ENSG00000227315 or ENSG00000228691 or ENSG00000234343 or ENSG00000234846) and CTSA and GALNS and GLB1 | -
HMR_7385 | H2O + keratan sulfate I, degradation product 9 → H+ + keratan sulfate I, degradation product 10 + sulfate | lysosome | 3.1.6.14 | GNS | -
HMR_7386 | H2O + keratan sulfate I, degradation product 10 → keratan sulfate I, degradation product 11 + N-acetylglucosamine | lysosome | 3.2.1.52 | HEXB or HEXD or HEXA | -
HMR_7388 | H2O + keratan sulfate I, degradation product 11 → galactose + keratan sulfate I, degradation product 12 | lysosome | 3.1.6.4, 3.2.1.18, 3.2.1.23, 3.4.16.5 | (ENSG00000184494 or NEU1 or ENSG00000223957 or ENSG00000227129 or ENSG00000227315 or ENSG00000228691 or ENSG00000234343 or ENSG00000234846) and CTSA and GALNS and GLB1 | -
HMR_7389 | H2O + keratan sulfate I, degradation product 12 → H+ + keratan sulfate I, degradation product 13 + sulfate | lysosome | 3.1.6.14 | GNS | -
HMR_7390 | H2O + keratan sulfate I, degradation product 13 → keratan sulfate I, degradation product 14 + N-acetylglucosamine | lysosome | 3.2.1.52 | HEXB or HEXD or HEXA | -
HMR_7392 | H2O + keratan sulfate I, degradation product 14 → galactose + keratan sulfate I, degradation product 15 | lysosome | 3.1.6.4, 3.2.1.18, 3.2.1.23, 3.4.16.5 | (ENSG00000184494 or NEU1 or ENSG00000223957 or ENSG00000227129 or ENSG00000227315 or ENSG00000228691 or ENSG00000234343 or ENSG00000234846) and CTSA and GALNS and GLB1 | -
HMR_7393 | H2O + keratan sulfate I, degradation product 15 → H+ + keratan sulfate I, degradation product 16 + sulfate | lysosome | 3.1.6.14 | GNS | -
HMR_7394 | H2O + keratan sulfate I, degradation product 16 → keratan sulfate I, degradation product 17 + N-acetylglucosamine | lysosome | 3.2.1.52 | HEXB or HEXD or HEXA | -
HMR_7396 | H2O + keratan sulfate I, degradation product 17 → galactose + keratan sulfate I, degradation product 18 | lysosome | 3.1.6.4, 3.2.1.18, 3.2.1.23, 3.4.16.5 | (ENSG00000184494 or NEU1 or ENSG00000223957 or ENSG00000227129 or ENSG00000227315 or ENSG00000228691 or ENSG00000234343 or ENSG00000234846) and CTSA and GALNS and GLB1 | -
HMR_7397 | H2O + keratan sulfate I, degradation product 18 → H+ + keratan sulfate I, degradation product 19 + sulfate | lysosome | 3.1.6.14 | GNS | -
HMR_7399 | H2O + keratan sulfate I, degradation product 19 → keratan sulfate I, degradation product 20 + N-acetylglucosamine | lysosome | 3.2.1.52 | HEXB or HEXD or HEXA | -
HMR_7400 | H2O + keratan sulfate I, degradation product 20 → galactose + keratan sulfate I, degradation product 21 | lysosome | 3.1.6.4, 3.2.1.18, 3.2.1.23, 3.4.16.5 | (ENSG00000184494 or NEU1 or ENSG00000223957 or ENSG00000227129 or ENSG00000227315 or ENSG00000228691 or ENSG00000234343 or ENSG00000234846) and CTSA and GALNS and GLB1 | -
HMR_7401 | H2O + keratan sulfate I, degradation product 21 → H+ + keratan sulfate I, degradation product 22 + sulfate | lysosome | 3.1.6.14 | GNS | -
HMR_7402 | H2O + keratan sulfate I, degradation product 22 → keratan sulfate I, degradation product 23 + N-acetylglucosamine | lysosome | 3.2.1.52 | HEXB or HEXD or HEXA | -
HMR_7404 | H2O + keratan sulfate I, degradation product 23 → galactose + keratan sulfate I, degradation product 24 | lysosome | 3.1.6.4, 3.2.1.18, 3.2.1.23, 3.4.16.5 | (ENSG00000184494 or NEU1 or ENSG00000223957 or ENSG00000227129 or ENSG00000227315 or ENSG00000228691 or ENSG00000234343 or ENSG00000234846) and CTSA and GALNS and GLB1 | -
HMR_7405 | H2O + keratan sulfate I, degradation product 24 → H+ + keratan sulfate I, degradation product 25 + sulfate | lysosome | 3.1.6.14 | GNS | -
HMR_7406 | H2O + keratan sulfate I, degradation product 25 → keratan sulfate I, degradation product 26 + N-acetylglucosamine | lysosome | 3.2.1.52 | HEXB or HEXD or HEXA | -
HMR_7408 | H2O + keratan sulfate I, degradation product 26 → galactose + keratan sulfate I, degradation product 27 | lysosome | 3.1.6.4, 3.2.1.18, 3.2.1.23, 3.4.16.5 | (ENSG00000184494 or NEU1 or ENSG00000223957 or ENSG00000227129 or ENSG00000227315 or ENSG00000228691 or ENSG00000234343 or ENSG00000234846) and CTSA and GALNS and GLB1 | -
HMR_7409 | H2O + keratan sulfate I, degradation product 27 → H+ + keratan sulfate I, degradation product 28 + sulfate | lysosome | 3.1.6.14 | GNS | -
HMR_7410 | H2O + keratan sulfate I, degradation product 28 → keratan sulfate I, degradation product 29 + N-acetylglucosamine | lysosome | 3.2.1.52 | HEXB or HEXD or HEXA | -
HMR_7412 | H2O + keratan sulfate I, degradation product 29 → galactose + keratan sulfate I, degradation product 30 | lysosome | 3.1.6.4, 3.2.1.18, 3.2.1.23, 3.4.16.5 | (ENSG00000184494 or NEU1 or ENSG00000223957 or ENSG00000227129 or ENSG00000227315 or ENSG00000228691 or ENSG00000234343 or ENSG00000234846) and CTSA and GALNS and GLB1 | -
HMR_7413 | H2O + keratan sulfate I, degradation product 30 → H+ + keratan sulfate I, degradation product 31 + sulfate | lysosome | 3.1.6.14 | GNS | -
HMR_7414 | H2O + keratan sulfate I, degradation product 31 → keratan sulfate I, degradation product 32 + N-acetylglucosamine | lysosome | 3.2.1.52 | HEXB or HEXD or HEXA | -
HMR_7416 | H2O + keratan sulfate I, degradation product 32 → galactose + keratan sulfate I, degradation product 33 | lysosome | 3.1.6.4, 3.2.1.18, 3.2.1.23, 3.4.16.5 | (ENSG00000184494 or NEU1 or ENSG00000223957 or ENSG00000227129 or ENSG00000227315 or ENSG00000228691 or ENSG00000234343 or ENSG00000234846) and CTSA and GALNS and GLB1 | -
HMR_7417 | H2O + keratan sulfate I, degradation product 33 → H+ + keratan sulfate I, degradation product 34 + sulfate | lysosome | 3.1.6.14 | GNS | -
HMR_7419 | H2O + keratan sulfate I, degradation product 34 → keratan sulfate I, degradation product 35 + N-acetylglucosamine | lysosome | 3.2.1.52 | HEXB or HEXD or HEXA | -
HMR_7420 | H2O + keratan sulfate I, degradation product 35 → galactose + keratan sulfate I, degradation product 36 | lysosome | 3.1.6.4, 3.2.1.18, 3.2.1.23, 3.4.16.5 | (ENSG00000184494 or NEU1 or ENSG00000223957 or ENSG00000227129 or ENSG00000227315 or ENSG00000228691 or ENSG00000234343 or ENSG00000234846) and CTSA and GALNS and GLB1 | -
HMR_7421 | H2O + keratan sulfate I, degradation product 36 → H+ + keratan sulfate I, degradation product 37 + sulfate | lysosome | 3.1.6.14 | GNS | -
HMR_7422 | H2O + keratan sulfate I, degradation product 37 → keratan sulfate I, degradation product 38 + N-acetylglucosamine | lysosome | 3.2.1.52 | HEXB or HEXD or HEXA | -
HMR_7424 | H2O + keratan sulfate I, degradation product 38 → galactose + keratan sulfate I, degradation product 39 | lysosome | 3.1.6.4, 3.2.1.18, 3.2.1.23, 3.4.16.5 | (ENSG00000184494 or NEU1 or ENSG00000223957 or ENSG00000227129 or ENSG00000227315 or ENSG00000228691 or ENSG00000234343 or ENSG00000234846) and CTSA and GALNS and GLB1 | -
HMR_7425 | H2O + keratan sulfate I, degradation product 39 → keratan sulfate I, degradation product 40 + N-acetylglucosamine | lysosome | 3.2.1.52 | HEXB or HEXD or HEXA | -
HMR_7426 | H2O + keratan sulfate I, degradation product 40 → galactose + keratan sulfate I, degradation product 41 | lysosome | 3.1.6.4, 3.2.1.18, 3.2.1.23, 3.4.16.5 | (ENSG00000184494 or NEU1 or ENSG00000223957 or ENSG00000227129 or ENSG00000227315 or ENSG00000228691 or ENSG00000234343 or ENSG00000234846) and CTSA and GALNS and GLB1 | -
HMR_7427 | H2O + keratan sulfate I, degradation product 41 → (alpha-D-mannosyl)2-beta-D-mannosyl-N-acetylglucosamine + N-acetylglucosamine | lysosome | 3.2.1.52 | HEXB or HEXD or HEXA | -
HMR_7423 | 2 H2O + keratan sulfate I, degradation product 36 → H+ + keratan sulfate I, degradation product 38 + N-acetylglucosamine + sulfate | lysosome | 3.2.1.52 | HEXB or HEXD or HEXA | -
HMR_7418 | 2 H2O + keratan sulfate I, degradation product 33 → H+ + keratan sulfate I, degradation product 35 + N-acetylglucosamine + sulfate | lysosome | 3.2.1.52 | HEXB or HEXD or HEXA | -
HMR_7415 | 2 H2O + keratan sulfate I, degradation product 30 → H+ + keratan sulfate I, degradation product 32 + N-acetylglucosamine + sulfate | lysosome | 3.2.1.52 | HEXB or HEXD or HEXA | -
HMR_7411 | 2 H2O + keratan sulfate I, degradation product 27 → H+ + keratan sulfate I, degradation product 29 + N-acetylglucosamine + sulfate | lysosome | 3.2.1.52 | HEXB or HEXD or HEXA | -
HMR_7407 | 2 H2O + keratan sulfate I, degradation product 24 → H+ + keratan sulfate I, degradation product 26 + N-acetylglucosamine + sulfate | lysosome | 3.2.1.52 | HEXB or HEXD or HEXA | -
HMR_7403 | 2 H2O + keratan sulfate I, degradation product 21 → H+ + keratan sulfate I, degradation product 23 + N-acetylglucosamine + sulfate | lysosome | 3.2.1.52 | HEXB or HEXD or HEXA | -
HMR_7398 | 2 H2O + keratan sulfate I, degradation product 18 → H+ + keratan sulfate I, degradation product 20 + N-acetylglucosamine + sulfate | lysosome | 3.2.1.52 | HEXB or HEXD or HEXA | -
HMR_7395 | 2 H2O + keratan sulfate I, degradation product 15 → H+ + keratan sulfate I, degradation product 17 + N-acetylglucosamine + sulfate | lysosome | 3.2.1.52 | HEXB or HEXD or HEXA | -
HMR_7391 | 2 H2O + keratan sulfate I, degradation product 12 → H+ + keratan sulfate I, degradation product 14 + N-acetylglucosamine + sulfate | lysosome | 3.2.1.52 | HEXB or HEXD or HEXA | -
HMR_7387 | 2 H2O + keratan sulfate I, degradation product 9 → H+ + keratan sulfate I, degradation product 11 + N-acetylglucosamine + sulfate | lysosome | 3.2.1.52 | HEXB or HEXD or HEXA | -
HMR_7382 | 3 H2O + keratan sulfate I, degradation product 6 → H+ + keratan sulfate I, degradation product 8 + 2 N-acetylglucosamine + sulfate | lysosome | 3.2.1.52 | HEXB or HEXD or HEXA | -
HMR_7455 | H2O + keratan sulfate II (core 2-linked) → keratan sulfate II (core 2-linked), degradation product 1 + N-acetylneuraminate | lysosome | 3.1.6.4, 3.2.1.18, 3.2.1.23, 3.4.16.5 | (ENSG00000184494 or NEU1 or ENSG00000223957 or ENSG00000227129 or ENSG00000227315 or ENSG00000228691 or ENSG00000234343 or ENSG00000234846) and CTSA and GALNS and GLB1 | -
HMR_7456 | H2O + keratan sulfate II (core 2-linked), degradation product 1 → H+ + keratan sulfate II (core 2-linked), degradation product 2 + sulfate | lysosome | 3.1.6.4, 3.2.1.18, 3.2.1.23, 3.4.16.5 | (ENSG00000184494 or NEU1 or ENSG00000223957 or ENSG00000227129 or ENSG00000227315 or ENSG00000228691 or ENSG00000234343 or ENSG00000234846) and CTSA and GALNS and GLB1 | -
HMR_7457 | 2 H2O + keratan sulfate II (core 2-linked), degradation product 2 → 2 galactose + keratan sulfate II (core 2-linked), degradation product 3 | lysosome | 3.1.6.4, 3.2.1.18, 3.2.1.23, 3.4.16.5 | (ENSG00000184494 or NEU1 or ENSG00000223957 or ENSG00000227129 or ENSG00000227315 or ENSG00000228691 or ENSG00000234343 or ENSG00000234846) and CTSA and GALNS and GLB1 | -
HMR_7458 | H2O + keratan sulfate II (core 2-linked), degradation product 3 → H+ + keratan sulfate II (core 2-linked), degradation product 4 + sulfate | lysosome | 3.1.6.14 | GNS | -
HMR_7460 | H2O + keratan sulfate II (core 2-linked), degradation product 4 → keratan sulfate II (core 2-linked), degradation product 5 + N-acetylglucosamine | lysosome | 3.2.1.52 | HEXB or HEXD or HEXA | -
HMR_7461 | H2O + keratan sulfate II (core 2-linked), degradation product 5 → galactose + keratan sulfate II (core 2-linked), degradation product 6 | lysosome | 3.1.6.4, 3.2.1.18, 3.2.1.23, 3.4.16.5 | (ENSG00000184494 or NEU1 or ENSG00000223957 or ENSG00000227129 or ENSG00000227315 or ENSG00000228691 or ENSG00000234343 or ENSG00000234846) and CTSA and GALNS and GLB1 | -
HMR_7462 | 2 H2O + keratan sulfate II (core 2-linked), degradation product 6 → H+ + keratan sulfate II (core 2-linked), degradation product 8 + N-acetylglucosamine + sulfate | lysosome | 3.2.1.52 | HEXB or HEXD or HEXA | -
HMR_7465 | H2O + keratan sulfate II (core 2-linked), degradation product 8 → galactose + keratan sulfate II (core 2-linked), degradation product 9 | lysosome | 3.1.6.4, 3.2.1.18, 3.2.1.23, 3.4.16.5 | (ENSG00000184494 or NEU1 or ENSG00000223957 or ENSG00000227129 or ENSG00000227315 or ENSG00000228691 or ENSG00000234343 or ENSG00000234846) and CTSA and GALNS and GLB1 | -
HMR_7466 | H2O + keratan sulfate II (core 2-linked), degradation product 9 → F1alpha + N-acetylglucosamine | lysosome | 3.2.1.52 | HEXB or HEXD or HEXA | -
HMR_7467 | F1alpha + H2O → core 6 + galactose | lysosome | 3.1.6.4, 3.2.1.18, 3.2.1.23, 3.4.16.5 | (ENSG00000184494 or NEU1 or ENSG00000223957 or ENSG00000227129 or ENSG00000227315 or ENSG00000228691 or ENSG00000234343 or ENSG00000234846) and CTSA and GALNS and GLB1 | -
HMR_7468 | core 6 + H2O → N-acetylglucosamine + Tn-antigen | lysosome | - | - | -
Alpha-N-Acetylgalactosaminidase | H+ + Tn-antigen + UDP → L-serine + UDP-N-acetyl-D-galactosamine | lysosome | 3.2.1.49 | NAGA | -
N-Acetylgalactosaminidase, Alpha- | H+ + Tn-antigen + UDP → UDP-N-acetyl-D-galactosamine + Protein-Linked Serine Or Threonine Residue (O-Glycosylation Site) | lysosome | 3.2.1.49 | NAGA | 2174888, 2551294
HMR_7463 | H2O + keratan sulfate II (core 2-linked), degradation product 6 → H+ + keratan sulfate II (core 2-linked), degradation product 7 + sulfate | lysosome | 3.1.6.14 | GNS | -
HMR_7464 | H2O + keratan sulfate II (core 2-linked), degradation product 7 → keratan sulfate II (core 2-linked), degradation product 8 + N-acetylglucosamine | lysosome | 3.2.1.52 | HEXB or HEXD or HEXA | -
HMR_7459 | 2 H2O + keratan sulfate II (core 2-linked), degradation product 3 → H+ + keratan sulfate II (core 2-linked), degradation product 5 + N-acetylglucosamine + sulfate | lysosome | 3.2.1.52 | HEXB or HEXD or HEXA | -
HMR_7484 | H2O + keratan sulfate II (core 4-linked) → keratan sulfate II (core 4-linked), degradation product 1 + N-acetylneuraminate | lysosome | 3.1.6.4, 3.2.1.18, 3.2.1.23, 3.4.16.5 | (ENSG00000184494 or NEU1 or ENSG00000223957 or ENSG00000227129 or ENSG00000227315 or ENSG00000228691 or ENSG00000234343 or ENSG00000234846) and CTSA and GALNS and GLB1 | -
HMR_7485 | H2O + keratan sulfate II (core 4-linked), degradation product 1 → H+ + keratan sulfate II (core 4-linked), degradation product 2 + sulfate | lysosome | 3.1.6.4, 3.2.1.18, 3.2.1.23, 3.4.16.5 | (ENSG00000184494 or NEU1 or ENSG00000223957 or ENSG00000227129 or ENSG00000227315 or ENSG00000228691 or ENSG00000234343 or ENSG00000234846) and CTSA and GALNS and GLB1 | -
HMR_7486 | 2 H2O + keratan sulfate II (core 4-linked), degradation product 2 → 2 galactose + keratan sulfate II (core 4-linked), degradation product 3 | lysosome | 3.1.6.4, 3.2.1.18, 3.2.1.23, 3.4.16.5 | (ENSG00000184494 or NEU1 or ENSG00000223957 or ENSG00000227129 or ENSG00000227315 or ENSG00000228691 or ENSG00000234343 or ENSG00000234846) and CTSA and GALNS and GLB1 | -
HMR_7487 | H2O + keratan sulfate II (core 4-linked), degradation product 3 → H+ + keratan sulfate II (core 4-linked), degradation product 4 + sulfate | lysosome | 3.1.6.14 | GNS | -
HMR_7489 | 2 H2O + keratan sulfate II (core 4-linked), degradation product 4 → keratan sulfate II (core 2-linked), degradation product 5 + 2 N-acetylglucosamine | lysosome | 3.2.1.52 | HEXB or HEXD or HEXA | -
HMR_7488 | 3 H2O + keratan sulfate II (core 4-linked), degradation product 3 → H+ + keratan sulfate II (core 2-linked), degradation product 5 + 2 N-acetylglucosamine + sulfate | lysosome | 3.2.1.52 | HEXB or HEXD or HEXA | -

Subsystem: Keratan sulfate degradation